One subsystem of AGORA2 Bacillus cereus VD146, a genome-scale metabolic model of Bacillus cereus VD146, version 2.01: 16 reactions and 37 genes.

1. Alanine glyoxylate aminotransferase (irreversible), EC 2.6.1.44
   L-alanine + glyoxylate → Glycine + Pyruvate  (cytosol)
   Genes: unknown gene and WP_016120201.1

2. ala-L[c]:3-oxopropanoate aminotransferase, EC 2.6.1.18
   2-methyl-3-oxopropanoate + L-alanine ⇌ (S)-3-aminoisobutyric acid + Pyruvate  (cytosol)
   Genes: WP_012260874.1 or WP_002129974.1

3. L-alanine dehydrogenase, EC 1.4.1.1
   L-alanine + H2O + NAD+ → H+ + NADH + Ammonium + Pyruvate  (cytosol)
   Genes: 1053236.3.488.peg or 1053236.3.906.peg or 1053236.3.1065.peg or 1053236.3.1194.peg or 1053236.3.5223.peg

4. Alanine Racemase, EC 5.1.1.1
   L-alanine ⇌ D-alanine  (cytosol)
   Genes: 1053236.3.208.peg or 1053236.3.2690.peg

5. D-alanine--D-alanine ligase (EC 6.3.2.4)
   2 D-alanine + ATP → ADP + D-Alanyl-D-alanine + H+ + phosphate  (cytosol)

6. D-Amino acid dehydrogenase, EC 1.4.99.1
   D-alanine + FAD + H2O → FADH2 + Ammonium + Pyruvate  (cytosol)
   Genes: IK1_RS12590

7. D-Aspartate:2-oxoglutarate aminotransferase
   4-hydroxy-2-oxoglutarate(2-) + D-aspartate ⇌ erythro-4-hydroxy-L-glutamate(1-) + Oxaloacetate  (cytosol)
   Genes: WP_012260874.1 or WP_002129974.1

8. Aspartate Transaminase, EC 2.6.1.1
   2-Oxoglutarate + L-aspartate ⇌ L-glutamate + Oxaloacetate  (cytosol)
   Genes: 1053236.3.2214.peg or 1053236.3.2608.peg or 1053236.3.3175.peg or 1053236.3.3186.peg or 1053236.3.3255.peg or 1053236.3.3304.peg or 1053236.3.3634.peg or 1053236.3.4307.peg or 1053236.3.5486.peg or 1053236.3.5491.peg

9. N-Acetyl-L-Aspartate Amidohydrolase, EC 3.5.1.15
   N-acetyl-L-aspartate(2-) + H2O → Acetate + L-aspartate  (cytosol)
   Genes: IK1_RS10890

10. Argininosuccinate Synthase, EC 6.3.4.5
   L-aspartate + ATP + L-citrulline → AMP + N(omega)-(L-Arginino)succinate + H+ + Diphosphate  (cytosol)
   Genes: 1053236.3.5231_23.peg

11. Argininosuccinate Lyase, EC 4.3.2.1
   N(omega)-(L-Arginino)succinate ⇌ L-arginine + Fumarate  (cytosol)
   Genes: 1053236.3.244_25.peg or 1053236.3.4083_26.peg or 1053236.3.5230_26.peg

12. Asparagine Synthase (Glutamine-Hydrolysing), EC 6.3.5.4
   L-aspartate + ATP + L-glutamine + H2O → AMP + L-asparagine + L-glutamate + H+ + Diphosphate  (cytosol)
   Genes: 1053236.3.1807_11.peg or 1053236.3.2378_11.peg or 1053236.3.2845_11.peg or 1053236.3.4227_11.peg

13. L-Asparagine Amidohydrolase / Cyanoamino Acid Metabolism / Nitrogen Metabolism Ec:3.5.1.1 Ec:3.5.1.38
   L-asparagine + H2O → L-aspartate + Ammonium  (cytosol)
   Genes: 1053236.3.2161_15.peg

14. asparagine synthetase, EC 6.3.1.1
   L-aspartate + ATP + Ammonium → AMP + L-asparagine + H+ + Diphosphate  (cytosol)
   Genes: 1053236.3.2427.peg

15. L Aspartate ammonia ligase ADP forming, irreversible
   L-aspartate + ATP + Ammonium → ADP + L-asparagine + H+ + phosphate  (cytosol)
   Genes: WP_016119924.1

16. L-aspartase, EC 4.3.1.1
   L-aspartate → Fumarate + Ammonium  (cytosol)
   Genes: WP_002012229.1 or IK1_RS29935 or WP_002029742.1 or IK1_RS08795

Subsystem: Alanine and aspartate metabolism